One subsystem of AGORA2 Escherichia coli 1 2264, a genome-scale metabolic model of Escherichia coli 1 2264, version 2.01: 5 reactions and 11 genes.

1. Propanoate:CoA ligase (AMP-forming) irreversible
   ATP + H+ + Propionate → Propinol adenylate + Diphosphate  (cytosol)
   Genes: EC12264_RS08590 or WP_000078239.1

2. Propinol Adenylate:Coa Ligase (AMP-Forming) Ec:6.2.1.17 Ec:6.2.1.1
   Propinol adenylate + CoA ⇌ AMP + H+ + Propanoyl-CoA  (cytosol)
   Genes: WP_000078239.1 or EC12264_RS08590
   MetaNetX MNXR5630

3. ATP:(R)-Glycerate 3-Phosphotransferase Ec:2.7.1.31
   ATP + D-glycerate → 3-Phospho-D-glycerate + ADP + H+  (cytosol)
   Genes: (WP_001299416.1 or WP_000706385.1 or EC12264_RS13390 or EC12264_RS22030 or WP_001350056.1) or (EC12264_RS11525 or EC12264_RS17965 or WP_000789751.1)
   MetaNetX MNXR2756

4. Isocitrate:NADP+ Oxidoreductase (Decarboxylating) Ec:1.1.1.42
   Isocitrate + NADP+ ⇌ oxalatosuccinate(3-) + H+ + NADPH  (cytosol)
   Genes: EC12264_RS24465
   KEGG R01899; MetaNetX MNXR105340

5. Oxalosuccinate:NADP+ Oxidoreductase (Decarboxylating) Ec:1.1.1.42
   oxalatosuccinate(3-) + H+ → 2-Oxoglutarate + CO2  (cytosol)
   Genes: EC12264_RS24465
   KEGG R00268; MetaNetX MNXR105305

Genes: EC12264_RS24465, WP_000078239.1, EC12264_RS08590, WP_001299416.1, WP_000706385.1, EC12264_RS13390, EC12264_RS22030, WP_001350056.1, EC12264_RS11525, EC12264_RS17965, WP_000789751.1

Subsystem: Unassigned